Path2Models BMID000000141076: Aminoacyl-tRNA biosynthesis
Organism: Thermodesulfatator indicus (strain DSM 15286 / JCM 11887 / CIR29812)
27 reactions and 50 genes.
The model assigns no subsystems; reactions are grouped by the KEGG pathway of their KEGG reaction, so a group may be only a fragment of its pathway. Arrows are two-way because the pipeline did not curate directions.

reaction | equation | compartment | EC | gene rule | PMID
selenophosphate:L-seryl-tRNASec selenium transferase | H(+) + phosphate + L-selenocysteinyl-tRNA(Sec) ⇌ selenophosphate + L-seryl-tRNA(Sec) | intracellular | 2.9.1.1 | Thein_0419 or MetaCyc_GI6G_427_MONOMER | -
L-serine:tRNASec ligase (AMP-forming) | H(+) + ATP + L-serine + tRNA(Sec) ⇌ diphosphate(3-) + AMP + L-seryl-tRNA(Sec) | intracellular | 6.1.1.11 | Thein_2136 or MetaCyc_GI6G_2192_MONOMER | -
L-glutamate:tRNA(Glu) ligase (AMP-forming) | ATP + L-glutamate + tRNA(Glu) ⇌ diphosphate(3-) + AMP + L-glutamyl-tRNA(Glu) | intracellular | 6.1.1.17, 6.1.1.24 | Thein_1322 or MetaCyc_GI6G_1355_MONOMER | -
Glu-tRNA(Gln):L-glutamine amido-ligase(ADP-forming) | H2O + ATP + L-glutamine zwitterion + L-glutamyl-tRNA(Glu) ⇌ 2 H(+) + ADP + L-glutamate + Gln-tRNA(Gln) + phosphate | intracellular | 6.3.5.7 | Thein_0522 or Thein_0523 or Thein_1320 or MetaCyc_GI6G_535_MONOMER or MetaCyc_GI6G_536_MONOMER or MetaCyc_GI6G_1353_MONOMER | -
L-Glutamine:tRNA(Gln) ligase (AMP-forming) | H(+) + diphosphate(3-) + AMP + Gln-tRNA(Gln) ⇌ ATP + L-glutamine zwitterion + tRNA(Gln) | intracellular | 6.1.1.18 | - | -
Asp-tRNA(Asn):L-glutamine amido-ligase (ADP-forming) | H2O + ATP + L-glutamine zwitterion + L-aspartyl-tRNA(Asn) ⇌ 2 H(+) + ADP + L-glutamate + Asn-tRNA(Asn) + phosphate | intracellular | 6.3.5.6 | Thein_0522 or Thein_0523 or Thein_1320 or MetaCyc_GI6G_535_MONOMER or MetaCyc_GI6G_536_MONOMER or MetaCyc_GI6G_1353_MONOMER | -
L-Asparagine:tRNA(Asn) ligase (AMP-forming) | H(+) + diphosphate(3-) + AMP + Asn-tRNA(Asn) ⇌ L-asparagine zwitterion + ATP + tRNA(Asn) | intracellular | 6.1.1.22 | - | -
L-Aspartate:tRNAAsp ligase (AMP-forming) | ATP + L-aspartate(1-) + tRNA(Asn) ⇌ diphosphate(3-) + AMP + L-aspartyl-tRNA(Asn) | intracellular | 6.1.1.-, 6.1.1.23 | - | -
L-Aspartate:tRNA(Asp) ligase (AMP-forming) | ATP + L-aspartate(1-) + tRNA(Asp) ⇌ diphosphate(3-) + AMP + L-aspartyl-tRNA(Asn) | intracellular | 6.1.1.12, 6.1.1.23 | Thein_0591 or MetaCyc_GI6G_605_MONOMER | -
L-Isoleucine:tRNA(Ile) ligase (AMP-forming) | H(+) + diphosphate(3-) + AMP + L-isoleucyl-tRNA(Ile) ⇌ L-isoleucine zwitterion + ATP + tRNA(Ile) | intracellular | 6.1.1.5 | Thein_1381 or MetaCyc_GI6G_1415_MONOMER | -
L-Histidine:tRNA(His) ligase (AMP-forming) | H(+) + diphosphate(3-) + AMP + L-histidyl-tRNA(His) ⇌ L-histidine zwitterion + ATP + tRNA(His) | intracellular | 6.1.1.21 | Thein_1301 or MetaCyc_GI6G_1334_MONOMER | -
L-Phenylalanine:tRNA(Ala) ligase (AMP-forming) | H(+) + diphosphate(3-) + AMP + L-phenylalanyl-tRNA(Phe) ⇌ ATP + tRNA(Phe) + L-phenylalanine | intracellular | 6.1.1.20 | Thein_1596 or Thein_1597 or MetaCyc_GI6G_1637_MONOMER or MetaCyc_GI6G_1638_MONOMER | -
L-Arginine:tRNA(Arg) ligase (AMP-forming) | 2 H(+) + diphosphate(3-) + AMP + Arg-tRNA(Arg) ⇌ ATP + L-argininium(1+) + tRNA(Arg) | intracellular | 6.1.1.19 | Thein_0809 or MetaCyc_GI6G_825_MONOMER | -
L-Cysteine:tRNA(Cys) ligase (AMP-forming) | H(+) + ATP + L-cysteine zwitterion + tRNA(Cys) ⇌ diphosphate(3-) + AMP + L-cysteinyl-tRNA(Cys) | intracellular | 6.1.1.16 | Thein_0670 or Thein_0774 or MetaCyc_GI6G_790_MONOMER | -
glycine:tRNA(Gly) ligase (AMP-forming) | H(+) + diphosphate(3-) + AMP + glycyl-tRNA(Gly) ⇌ glycine + ATP + tRNA(Gly) | intracellular | 6.1.1.14 | Thein_1454 or Thein_1455 or MetaCyc_GI6G_1491_MONOMER or MetaCyc_GI6G_1492_MONOMER | -
L-Serine:tRNA(Ser) ligase (AMP-forming) | H(+) + diphosphate(3-) + AMP + L-seryl-tRNA(Ser) ⇌ ATP + L-serine + tRNA(Ser) | intracellular | 6.1.1.11 | Thein_2136 or MetaCyc_GI6G_2192_MONOMER | -
L-Methionine:tRNAMet ligase (AMP-forming) | H(+) + diphosphate(3-) + AMP + Met-tRNA(Met) ⇌ ATP + L-methionine zwitterion + tRNA(Met) | intracellular | 6.1.1.10 | Thein_2120 or MetaCyc_GI6G_2176_MONOMER | -
L-Valine:tRNAVal ligase (AMP-forming) | H(+) + diphosphate(3-) + AMP + L-valyl-tRNA(Val) ⇌ L-valine zwitterion + ATP + tRNA(Val) | intracellular | 6.1.1.9 | Thein_0907 or MetaCyc_GI6G_932_MONOMER | -
L-Alanine:tRNA(Ala) ligase (AMP-forming) | H(+) + diphosphate(3-) + AMP + Ala-tRNA(Ala) ⇌ ATP + L-alanine zwitterion + tRNA(Ala) | intracellular | 6.1.1.7 | Thein_2079 or MetaCyc_GI6G_2135_MONOMER | -
L-Lysine:tRNALys ligase (AMP-forming) | H(+) + ATP + L-lysinium(1+) + MNXM95609 ⇌ diphosphate(3-) + AMP + L-lysyl-tRNA(Lys) | intracellular | 6.1.1.6 | Thein_0606 or MetaCyc_GI6G_620_MONOMER | -
L-Leucine:tRNA(Leu) ligase (AMP-forming) | H(+) + diphosphate(3-) + AMP + Leu-tRNA(Leu) ⇌ L-leucine zwitterion + ATP + tRNA(Leu) | intracellular | 6.1.1.4 | Thein_1827 or MetaCyc_GI6G_1872_MONOMER | -
L-Threonine:tRNA(Thr) ligase (AMP-forming) | H(+) + diphosphate(3-) + AMP + L-threonyl-tRNA(Thr) ⇌ L-threonine zwitterion + ATP + tRNA(Thr) | intracellular | 6.1.1.3 | Thein_1592 or MetaCyc_GI6G_1633_MONOMER | -
L-Tryptophan -tRNA(Trp) ligase (AMP-forming) | H(+) + diphosphate(3-) + AMP + L-tryptophyl-tRNA(Trp) ⇌ ATP + tRNA(Trp) + L-tryptophan zwitterion | intracellular | 6.1.1.2 | Thein_2105 or MetaCyc_GI6G_2161_MONOMER | -
L-Tyrosine:tRNA(Tyr) ligase (AMP-forming) | H(+) + diphosphate(3-) + AMP + L-tyrosyl-tRNA(Tyr) ⇌ ATP + L-tyrosine zwitterion + tRNA(Tyr) | intracellular | 6.1.1.1 | Thein_1915 or MetaCyc_GI6G_1969_MONOMER | -
L-proline:tRNA(Pro) ligase (AMP-forming) | H(+) + diphosphate(3-) + AMP + L-prolyl-tRNA(Pro) ⇌ L-proline + ATP + tRNA(Pro) | intracellular | 6.1.1.15 | Thein_0762 or MetaCyc_GI6G_778_MONOMER | -
L-Glutamate:tRNA(Gln) ligase (AMP-forming) | H(+) + ATP + tRNA(Gln) + L-glutamate ⇌ diphosphate(3-) + AMP + L-glutamyl-tRNA(Glu) | intracellular | 6.1.1.24 | MetaCyc_GI6G_1355_MONOMER | -
10-Formyltetrahydrofolate:L-methionyl-tRNA N-formyltransferase | (6S)-5,6,7,8-tetrahydrofolate + N-formylmethionyl-tRNA(fMet) ⇌ 10-formyltetrahydrofolate(2-) + Met-tRNA(Met) | intracellular | 2.1.2.9 | Thein_2154 | -